One subsystem of Model Exported from COBRA Toolbox (hongzhonglu/yeast_GEM_multi_omics_analysis), a genome-scale metabolic model of Saccharomyces cerevisiae S288C: 347 reactions and 27 genes (part 1 of 2).

reaction | equation | compartment | EC | gene rule | PMID
alcohol dehydrogenase (glycerol, NADP) | D-glyceraldehyde + H+ + NADPH -> glycerol + NADP(+) | cytoplasm | - | YPR1 or GRE3 | -
glycerol kinase | ATP + glycerol -> ADP + glycerol 3-phosphate + H+ | cytoplasm | - | GUT1 | -
glycerol-3-phosphatase | glycerol 3-phosphate + H2O -> glycerol + phosphate | cytoplasm | - | GPP2 or GPP1 | -
dihydroxyacetone kinase | ATP + glycerone -> ADP + dihydroxyacetone phosphate + H+ | cytoplasm | - | DAK2 or DAK1 | -
glycerol-3-phosphate acyltransferase (16:0), ER membrane | 2 H+ + palmitoyl-CoA + glycerol 3-phosphate -> coenzyme A + 1-acyl-sn-glycerol 3-phosphate (16:0) | cytoplasm | - | SCT1 or GPT2 | -
1-acyl-sn-glycerol-3-phosphate acyltransferase (1-16:0, 2-16:1), ER membrane | palmitoleoyl-CoA(4-) + 1-acyl-sn-glycerol 3-phosphate (16:0) -> coenzyme A + phosphatidate (1-16:0, 2-16:1) | cytoplasm | - | ALE1 | -
glycerol-3-phosphate acyltransferase (16:1), ER membrane | 2 H+ + palmitoleoyl-CoA(4-) + glycerol 3-phosphate -> coenzyme A + 1-acyl-sn-glycerol 3-phosphate (16:1) | cytoplasm | - | SCT1 or GPT2 | -
1-acyl-sn-glycerol-3-phosphate acyltransferase (1-16:1, 2-16:1), ER membrane | palmitoleoyl-CoA(4-) + 1-acyl-sn-glycerol 3-phosphate (16:1) -> coenzyme A + phosphatidate (1-16:1, 2-16:1) | cytoplasm | - | ALE1 | -
PA phosphatase (1-16:1, 2-16:1), ER membrane | H2O + phosphatidate (1-16:1, 2-16:1) -> 2 H+ + phosphate + diglyceride (1-16:1, 2-16:1) | cytoplasm | - | PAH1 | -
diacylglycerol acyltransferase (1-16:1, 2-16:1, 3-16:0), ER membrane | palmitoyl-CoA + diglyceride (1-16:1, 2-16:1) -> coenzyme A + triglyceride (1-16:1, 2-16:1, 3-16:0) | cytoplasm | - | ARE1 or ARE2 or DGA1 | -
diacylglycerol acyltransferase (1-16:1, 2-16:1, 3-16:1), ER membrane | palmitoleoyl-CoA(4-) + diglyceride (1-16:1, 2-16:1) -> coenzyme A + triglyceride (1-16:1, 2-16:1, 3-16:1) | cytoplasm | - | ARE1 or ARE2 or DGA1 | -
PE (1-16:0, 2-16:1) diacylglycerol (1-16:1, 2-16:1) acyltransferase, ER membrane | diglyceride (1-16:1, 2-16:1) + phosphatidylethanolamine (1-16:0, 2-16:1) <-> triglyceride (1-16:1, 2-16:1, 3-16:1) + 1-acylglycerophosphoethanolamine (16:0) | cytoplasm | - | LRO1 | -
PE (1-16:1, 2-16:1) diacylglycerol (1-16:1, 2-16:1) acyltransferase, ER membrane | diglyceride (1-16:1, 2-16:1) + phosphatidylethanolamine (1-16:1, 2-16:1) <-> triglyceride (1-16:1, 2-16:1, 3-16:1) + 1-acylglycerophosphoethanolamine (16:1) | cytoplasm | - | LRO1 | -
PE (1-18:0, 2-16:1) diacylglycerol (1-16:1, 2-16:1) acyltransferase, ER membrane | diglyceride (1-16:1, 2-16:1) + phosphatidylethanolamine (1-18:0, 2-16:1) <-> triglyceride (1-16:1, 2-16:1, 3-16:1) + 1-acylglycerophosphoethanolamine (18:0) | cytoplasm | - | LRO1 | -
PE (1-18:1, 2-16:1) diacylglycerol (1-16:1, 2-16:1) acyltransferase, ER membrane | diglyceride (1-16:1, 2-16:1) + phosphatidylethanolamine (1-18:1, 2-16:1) <-> triglyceride (1-16:1, 2-16:1, 3-16:1) + 1-acylglycerophosphoethanolamine (18:1) | cytoplasm | - | LRO1 | -
PC (1-16:0, 2-16:1) diacylglycerol (1-16:1, 2-16:1) acyltransferase, ER membrane | diglyceride (1-16:1, 2-16:1) + phosphatidylcholine (1-16:0, 2-16:1) <-> triglyceride (1-16:1, 2-16:1, 3-16:1) + 1-acylglycerophosphocholine (16:0) | cytoplasm | - | LRO1 | -
PC (1-16:1, 2-16:1) diacylglycerol (1-16:1, 2-16:1) acyltransferase, ER membrane | diglyceride (1-16:1, 2-16:1) + phosphatidylcholine (1-16:1, 2-16:1) <-> triglyceride (1-16:1, 2-16:1, 3-16:1) + 1-acylglycerophosphocholine (16:1) | cytoplasm | - | LRO1 | -
PC (1-18:0, 2-16:1) diacylglycerol (1-16:1, 2-16:1) acyltransferase, ER membrane | diglyceride (1-16:1, 2-16:1) + phosphatidylcholine (1-18:0, 2-16:1) <-> triglyceride (1-16:1, 2-16:1, 3-16:1) + 1-acylglycerophosphocholine (18:0) | cytoplasm | - | LRO1 | -
PC (1-18:1, 2-16:1) diacylglycerol (1-16:1, 2-16:1) acyltransferase, ER membrane | diglyceride (1-16:1, 2-16:1) + phosphatidylcholine (1-18:1, 2-16:1) <-> triglyceride (1-16:1, 2-16:1, 3-16:1) + 1-acylglycerophosphocholine (18:1) | cytoplasm | - | LRO1 | -
PC (1-18:1, 2-16:1) diacylglycerol (1-16:0, 2-16:1) acyltransferase, ER membrane | diglyceride (1-16:0, 2-16:1) + phosphatidylcholine (1-18:1, 2-16:1) <-> triglyceride (1-16:0, 2-16:1, 3-16:1) + 1-acylglycerophosphocholine (18:1) | cytoplasm | - | LRO1 | -
PE (1-16:0, 2-16:1) diacylglycerol (1-16:0, 2-16:1) acyltransferase, ER membrane | diglyceride (1-16:0, 2-16:1) + phosphatidylethanolamine (1-16:0, 2-16:1) <-> triglyceride (1-16:0, 2-16:1, 3-16:1) + 1-acylglycerophosphoethanolamine (16:0) | cytoplasm | - | LRO1 | -
PE (1-16:1, 2-16:1) diacylglycerol (1-16:0, 2-16:1) acyltransferase, ER membrane | diglyceride (1-16:0, 2-16:1) + phosphatidylethanolamine (1-16:1, 2-16:1) <-> triglyceride (1-16:0, 2-16:1, 3-16:1) + 1-acylglycerophosphoethanolamine (16:1) | cytoplasm | - | LRO1 | -
PE (1-18:0, 2-16:1) diacylglycerol (1-16:0, 2-16:1) acyltransferase, ER membrane | diglyceride (1-16:0, 2-16:1) + phosphatidylethanolamine (1-18:0, 2-16:1) <-> triglyceride (1-16:0, 2-16:1, 3-16:1) + 1-acylglycerophosphoethanolamine (18:0) | cytoplasm | - | LRO1 | -
PE (1-18:1, 2-16:1) diacylglycerol (1-16:0, 2-16:1) acyltransferase, ER membrane | diglyceride (1-16:0, 2-16:1) + phosphatidylethanolamine (1-18:1, 2-16:1) <-> triglyceride (1-16:0, 2-16:1, 3-16:1) + 1-acylglycerophosphoethanolamine (18:1) | cytoplasm | - | LRO1 | -
PC (1-16:0, 2-16:1) diacylglycerol (1-16:0, 2-16:1) acyltransferase, ER membrane | diglyceride (1-16:0, 2-16:1) + phosphatidylcholine (1-16:0, 2-16:1) <-> triglyceride (1-16:0, 2-16:1, 3-16:1) + 1-acylglycerophosphocholine (16:0) | cytoplasm | - | LRO1 | -
PC (1-16:1, 2-16:1) diacylglycerol (1-16:0, 2-16:1) acyltransferase, ER membrane | diglyceride (1-16:0, 2-16:1) + phosphatidylcholine (1-16:1, 2-16:1) <-> triglyceride (1-16:0, 2-16:1, 3-16:1) + 1-acylglycerophosphocholine (16:1) | cytoplasm | - | LRO1 | -
PC (1-18:0, 2-16:1) diacylglycerol (1-16:0, 2-16:1) acyltransferase, ER membrane | diglyceride (1-16:0, 2-16:1) + phosphatidylcholine (1-18:0, 2-16:1) <-> triglyceride (1-16:0, 2-16:1, 3-16:1) + 1-acylglycerophosphocholine (18:0) | cytoplasm | - | LRO1 | -
PC (1-18:0, 2-18:1) diacylglycerol (1-16:0, 2-16:1) acyltransferase, ER membrane | diglyceride (1-16:0, 2-16:1) + phosphatidylcholine (1-18:0, 2-18:1) <-> triglyceride (1-16:0, 2-16:1, 3-18:1) + 1-acylglycerophosphocholine (18:0) | cytoplasm | - | LRO1 | -
PE (1-16:0, 2-18:1) diacylglycerol (1-16:0, 2-16:1) acyltransferase, ER membrane | diglyceride (1-16:0, 2-16:1) + phosphatidylethanolamine (1-16:0, 2-18:1) <-> triglyceride (1-16:0, 2-16:1, 3-18:1) + 1-acylglycerophosphoethanolamine (16:0) | cytoplasm | - | LRO1 | -
PE (1-16:1, 2-18:1) diacylglycerol (1-16:0, 2-16:1) acyltransferase, ER membrane | diglyceride (1-16:0, 2-16:1) + phosphatidylethanolamine (1-16:1, 2-18:1) <-> triglyceride (1-16:0, 2-16:1, 3-18:1) + 1-acylglycerophosphoethanolamine (16:1) | cytoplasm | - | LRO1 | -
PE (1-18:0, 2-18:1) diacylglycerol (1-16:0, 2-16:1) acyltransferase, ER membrane | diglyceride (1-16:0, 2-16:1) + phosphatidylethanolamine (1-18:0, 2-18:1) <-> triglyceride (1-16:0, 2-16:1, 3-18:1) + 1-acylglycerophosphoethanolamine (18:0) | cytoplasm | - | LRO1 | -
PE (1-18:1, 2-18:1) diacylglycerol (1-16:0, 2-16:1) acyltransferase, ER membrane | diglyceride (1-16:0, 2-16:1) + phosphatidylethanolamine (1-18:1, 2-18:1) <-> triglyceride (1-16:0, 2-16:1, 3-18:1) + 1-acylglycerophosphoethanolamine (18:1) | cytoplasm | - | LRO1 | -
PC (1-16:0, 2-18:1) diacylglycerol (1-16:0, 2-16:1) acyltransferase, ER membrane | diglyceride (1-16:0, 2-16:1) + phosphatidylcholine (1-16:0, 2-18:1) <-> triglyceride (1-16:0, 2-16:1, 3-18:1) + 1-acylglycerophosphocholine (16:0) | cytoplasm | - | LRO1 | -
PC (1-16:1, 2-18:1) diacylglycerol (1-16:0, 2-16:1) acyltransferase, ER membrane | diglyceride (1-16:0, 2-16:1) + phosphatidylcholine (1-16:1, 2-18:1) <-> triglyceride (1-16:0, 2-16:1, 3-18:1) + 1-acylglycerophosphocholine (16:1) | cytoplasm | - | LRO1 | -
PC (1-18:1, 2-18:1) diacylglycerol (1-16:0, 2-16:1) acyltransferase, ER membrane | diglyceride (1-16:0, 2-16:1) + phosphatidylcholine (1-18:1, 2-18:1) <-> triglyceride (1-16:0, 2-16:1, 3-18:1) + 1-acylglycerophosphocholine (18:1) | cytoplasm | - | LRO1 | -
PC (1-18:1, 2-18:1) diacylglycerol (1-16:1, 2-16:1) acyltransferase, ER membrane | diglyceride (1-16:1, 2-16:1) + phosphatidylcholine (1-18:1, 2-18:1) <-> triglyceride (1-16:1, 2-16:1, 3-18:1) + 1-acylglycerophosphocholine (18:1) | cytoplasm | - | LRO1 | -
PE (1-16:0, 2-18:1) diacylglycerol (1-16:1, 2-16:1) acyltransferase, ER membrane | diglyceride (1-16:1, 2-16:1) + phosphatidylethanolamine (1-16:0, 2-18:1) <-> triglyceride (1-16:1, 2-16:1, 3-18:1) + 1-acylglycerophosphoethanolamine (16:0) | cytoplasm | - | LRO1 | -
PE (1-16:1, 2-18:1) diacylglycerol (1-16:1, 2-16:1) acyltransferase, ER membrane | diglyceride (1-16:1, 2-16:1) + phosphatidylethanolamine (1-16:1, 2-18:1) <-> triglyceride (1-16:1, 2-16:1, 3-18:1) + 1-acylglycerophosphoethanolamine (16:1) | cytoplasm | - | LRO1 | -
PE (1-18:0, 2-18:1) diacylglycerol (1-16:1, 2-16:1) acyltransferase, ER membrane | diglyceride (1-16:1, 2-16:1) + phosphatidylethanolamine (1-18:0, 2-18:1) <-> triglyceride (1-16:1, 2-16:1, 3-18:1) + 1-acylglycerophosphoethanolamine (18:0) | cytoplasm | - | LRO1 | -
PE (1-18:1, 2-18:1) diacylglycerol (1-16:1, 2-16:1) acyltransferase, ER membrane | diglyceride (1-16:1, 2-16:1) + phosphatidylethanolamine (1-18:1, 2-18:1) <-> triglyceride (1-16:1, 2-16:1, 3-18:1) + 1-acylglycerophosphoethanolamine (18:1) | cytoplasm | - | LRO1 | -
PC (1-16:0, 2-18:1) diacylglycerol (1-16:1, 2-16:1) acyltransferase, ER membrane | diglyceride (1-16:1, 2-16:1) + phosphatidylcholine (1-16:0, 2-18:1) <-> triglyceride (1-16:1, 2-16:1, 3-18:1) + 1-acylglycerophosphocholine (16:0) | cytoplasm | - | LRO1 | -
PC (1-16:1, 2-18:1) diacylglycerol (1-16:1, 2-16:1) acyltransferase, ER membrane | diglyceride (1-16:1, 2-16:1) + phosphatidylcholine (1-16:1, 2-18:1) <-> triglyceride (1-16:1, 2-16:1, 3-18:1) + 1-acylglycerophosphocholine (16:1) | cytoplasm | - | LRO1 | -
PC (1-18:0, 2-18:1) diacylglycerol (1-16:1, 2-16:1) acyltransferase, ER membrane | diglyceride (1-16:1, 2-16:1) + phosphatidylcholine (1-18:0, 2-18:1) <-> triglyceride (1-16:1, 2-16:1, 3-18:1) + 1-acylglycerophosphocholine (18:0) | cytoplasm | - | LRO1 | -
PC (1-18:0, 2-16:1) diacylglycerol (1-18:0, 2-16:1) acyltransferase, ER membrane | diglyceride (1-18:0, 2-16:1) + phosphatidylcholine (1-18:0, 2-16:1) <-> triglyceride (1-18:0, 2-16:1, 3-16:1) + 1-acylglycerophosphocholine (18:0) | cytoplasm | - | LRO1 | -
PE (1-16:0, 2-16:1) diacylglycerol (1-18:0, 2-16:1) acyltransferase, ER membrane | diglyceride (1-18:0, 2-16:1) + phosphatidylethanolamine (1-16:0, 2-16:1) <-> triglyceride (1-18:0, 2-16:1, 3-16:1) + 1-acylglycerophosphoethanolamine (16:0) | cytoplasm | - | LRO1 | -
PE (1-16:1, 2-16:1) diacylglycerol (1-18:0, 2-16:1) acyltransferase, ER membrane | diglyceride (1-18:0, 2-16:1) + phosphatidylethanolamine (1-16:1, 2-16:1) <-> triglyceride (1-18:0, 2-16:1, 3-16:1) + 1-acylglycerophosphoethanolamine (16:1) | cytoplasm | - | LRO1 | -
PE (1-18:0, 2-16:1) diacylglycerol (1-18:0, 2-16:1) acyltransferase, ER membrane | diglyceride (1-18:0, 2-16:1) + phosphatidylethanolamine (1-18:0, 2-16:1) <-> triglyceride (1-18:0, 2-16:1, 3-16:1) + 1-acylglycerophosphoethanolamine (18:0) | cytoplasm | - | LRO1 | -
PE (1-18:1, 2-16:1) diacylglycerol (1-18:0, 2-16:1) acyltransferase, ER membrane | diglyceride (1-18:0, 2-16:1) + phosphatidylethanolamine (1-18:1, 2-16:1) <-> triglyceride (1-18:0, 2-16:1, 3-16:1) + 1-acylglycerophosphoethanolamine (18:1) | cytoplasm | - | LRO1 | -
PC (1-16:0, 2-16:1) diacylglycerol (1-18:0, 2-16:1) acyltransferase, ER membrane | diglyceride (1-18:0, 2-16:1) + phosphatidylcholine (1-16:0, 2-16:1) <-> triglyceride (1-18:0, 2-16:1, 3-16:1) + 1-acylglycerophosphocholine (16:0) | cytoplasm | - | LRO1 | -
PC (1-16:1, 2-16:1) diacylglycerol (1-18:0, 2-16:1) acyltransferase, ER membrane | diglyceride (1-18:0, 2-16:1) + phosphatidylcholine (1-16:1, 2-16:1) <-> triglyceride (1-18:0, 2-16:1, 3-16:1) + 1-acylglycerophosphocholine (16:1) | cytoplasm | - | LRO1 | -
PC (1-18:1, 2-16:1) diacylglycerol (1-18:0, 2-16:1) acyltransferase, ER membrane | diglyceride (1-18:0, 2-16:1) + phosphatidylcholine (1-18:1, 2-16:1) <-> triglyceride (1-18:0, 2-16:1, 3-16:1) + 1-acylglycerophosphocholine (18:1) | cytoplasm | - | LRO1 | -
PC (1-18:1, 2-18:1) diacylglycerol (1-18:0, 2-16:1) acyltransferase, ER membrane | diglyceride (1-18:0, 2-16:1) + phosphatidylcholine (1-18:1, 2-18:1) <-> triglyceride (1-18:0, 2-16:1, 3-18:1) + 1-acylglycerophosphocholine (18:1) | cytoplasm | - | LRO1 | -
PE (1-16:0, 2-18:1) diacylglycerol (1-18:0, 2-16:1) acyltransferase, ER membrane | diglyceride (1-18:0, 2-16:1) + phosphatidylethanolamine (1-16:0, 2-18:1) <-> triglyceride (1-18:0, 2-16:1, 3-18:1) + 1-acylglycerophosphoethanolamine (16:0) | cytoplasm | - | LRO1 | -
PE (1-16:1, 2-18:1) diacylglycerol (1-18:0, 2-16:1) acyltransferase, ER membrane | diglyceride (1-18:0, 2-16:1) + phosphatidylethanolamine (1-16:1, 2-18:1) <-> triglyceride (1-18:0, 2-16:1, 3-18:1) + 1-acylglycerophosphoethanolamine (16:1) | cytoplasm | - | LRO1 | -
PE (1-18:0, 2-18:1) diacylglycerol (1-18:0, 2-16:1) acyltransferase, ER membrane | diglyceride (1-18:0, 2-16:1) + phosphatidylethanolamine (1-18:0, 2-18:1) <-> triglyceride (1-18:0, 2-16:1, 3-18:1) + 1-acylglycerophosphoethanolamine (18:0) | cytoplasm | - | LRO1 | -
PE (1-18:1, 2-18:1) diacylglycerol (1-18:0, 2-16:1) acyltransferase, ER membrane | diglyceride (1-18:0, 2-16:1) + phosphatidylethanolamine (1-18:1, 2-18:1) <-> triglyceride (1-18:0, 2-16:1, 3-18:1) + 1-acylglycerophosphoethanolamine (18:1) | cytoplasm | - | LRO1 | -
PC (1-16:0, 2-18:1) diacylglycerol (1-18:0, 2-16:1) acyltransferase, ER membrane | diglyceride (1-18:0, 2-16:1) + phosphatidylcholine (1-16:0, 2-18:1) <-> triglyceride (1-18:0, 2-16:1, 3-18:1) + 1-acylglycerophosphocholine (16:0) | cytoplasm | - | LRO1 | -
PC (1-16:1, 2-18:1) diacylglycerol (1-18:0, 2-16:1) acyltransferase, ER membrane | diglyceride (1-18:0, 2-16:1) + phosphatidylcholine (1-16:1, 2-18:1) <-> triglyceride (1-18:0, 2-16:1, 3-18:1) + 1-acylglycerophosphocholine (16:1) | cytoplasm | - | LRO1 | -
PC (1-18:0, 2-18:1) diacylglycerol (1-18:0, 2-16:1) acyltransferase, ER membrane | diglyceride (1-18:0, 2-16:1) + phosphatidylcholine (1-18:0, 2-18:1) <-> triglyceride (1-18:0, 2-16:1, 3-18:1) + 1-acylglycerophosphocholine (18:0) | cytoplasm | - | LRO1 | -
PC (1-18:0, 2-16:1) diacylglycerol (1-18:1, 2-16:1) acyltransferase, ER membrane | diglyceride (1-18:1, 2-16:1) + phosphatidylcholine (1-18:0, 2-16:1) <-> triglyceride (1-18:1, 2-16:1, 3-16:1) + 1-acylglycerophosphocholine (18:0) | cytoplasm | - | LRO1 | -
PE (1-16:0, 2-16:1) diacylglycerol (1-18:1, 2-16:1) acyltransferase, ER membrane | diglyceride (1-18:1, 2-16:1) + phosphatidylethanolamine (1-16:0, 2-16:1) <-> triglyceride (1-18:1, 2-16:1, 3-16:1) + 1-acylglycerophosphoethanolamine (16:0) | cytoplasm | - | LRO1 | -
PE (1-16:1, 2-16:1) diacylglycerol (1-18:1, 2-16:1) acyltransferase, ER membrane | diglyceride (1-18:1, 2-16:1) + phosphatidylethanolamine (1-16:1, 2-16:1) <-> triglyceride (1-18:1, 2-16:1, 3-16:1) + 1-acylglycerophosphoethanolamine (16:1) | cytoplasm | - | LRO1 | -
PE (1-18:0, 2-16:1) diacylglycerol (1-18:1, 2-16:1) acyltransferase, ER membrane | diglyceride (1-18:1, 2-16:1) + phosphatidylethanolamine (1-18:0, 2-16:1) <-> triglyceride (1-18:1, 2-16:1, 3-16:1) + 1-acylglycerophosphoethanolamine (18:0) | cytoplasm | - | LRO1 | -
PE (1-18:1, 2-16:1) diacylglycerol (1-18:1, 2-16:1) acyltransferase, ER membrane | diglyceride (1-18:1, 2-16:1) + phosphatidylethanolamine (1-18:1, 2-16:1) <-> triglyceride (1-18:1, 2-16:1, 3-16:1) + 1-acylglycerophosphoethanolamine (18:1) | cytoplasm | - | LRO1 | -
PC (1-16:0, 2-16:1) diacylglycerol (1-18:1, 2-16:1) acyltransferase, ER membrane | diglyceride (1-18:1, 2-16:1) + phosphatidylcholine (1-16:0, 2-16:1) <-> triglyceride (1-18:1, 2-16:1, 3-16:1) + 1-acylglycerophosphocholine (16:0) | cytoplasm | - | LRO1 | -
PC (1-16:1, 2-16:1) diacylglycerol (1-18:1, 2-16:1) acyltransferase, ER membrane | diglyceride (1-18:1, 2-16:1) + phosphatidylcholine (1-16:1, 2-16:1) <-> triglyceride (1-18:1, 2-16:1, 3-16:1) + 1-acylglycerophosphocholine (16:1) | cytoplasm | - | LRO1 | -
PC (1-18:1, 2-16:1) diacylglycerol (1-18:1, 2-16:1) acyltransferase, ER membrane | diglyceride (1-18:1, 2-16:1) + phosphatidylcholine (1-18:1, 2-16:1) <-> triglyceride (1-18:1, 2-16:1, 3-16:1) + 1-acylglycerophosphocholine (18:1) | cytoplasm | - | LRO1 | -
PC (1-18:1, 2-18:1) diacylglycerol (1-18:1, 2-16:1) acyltransferase, ER membrane | diglyceride (1-18:1, 2-16:1) + phosphatidylcholine (1-18:1, 2-18:1) <-> triglyceride (1-18:1, 2-16:1, 3-18:1) + 1-acylglycerophosphocholine (18:1) | cytoplasm | - | LRO1 | -
PE (1-16:0, 2-18:1) diacylglycerol (1-18:1, 2-16:1) acyltransferase, ER membrane | diglyceride (1-18:1, 2-16:1) + phosphatidylethanolamine (1-16:0, 2-18:1) <-> triglyceride (1-18:1, 2-16:1, 3-18:1) + 1-acylglycerophosphoethanolamine (16:0) | cytoplasm | - | LRO1 | -
PE (1-16:1, 2-18:1) diacylglycerol (1-18:1, 2-16:1) acyltransferase, ER membrane | diglyceride (1-18:1, 2-16:1) + phosphatidylethanolamine (1-16:1, 2-18:1) <-> triglyceride (1-18:1, 2-16:1, 3-18:1) + 1-acylglycerophosphoethanolamine (16:1) | cytoplasm | - | LRO1 | -
PE (1-18:0, 2-18:1) diacylglycerol (1-18:1, 2-16:1) acyltransferase, ER membrane | diglyceride (1-18:1, 2-16:1) + phosphatidylethanolamine (1-18:0, 2-18:1) <-> triglyceride (1-18:1, 2-16:1, 3-18:1) + 1-acylglycerophosphoethanolamine (18:0) | cytoplasm | - | LRO1 | -
PE (1-18:1, 2-18:1) diacylglycerol (1-18:1, 2-16:1) acyltransferase, ER membrane | diglyceride (1-18:1, 2-16:1) + phosphatidylethanolamine (1-18:1, 2-18:1) <-> triglyceride (1-18:1, 2-16:1, 3-18:1) + 1-acylglycerophosphoethanolamine (18:1) | cytoplasm | - | LRO1 | -
PC (1-16:0, 2-18:1) diacylglycerol (1-18:1, 2-16:1) acyltransferase, ER membrane | diglyceride (1-18:1, 2-16:1) + phosphatidylcholine (1-16:0, 2-18:1) <-> triglyceride (1-18:1, 2-16:1, 3-18:1) + 1-acylglycerophosphocholine (16:0) | cytoplasm | - | LRO1 | -
PC (1-16:1, 2-18:1) diacylglycerol (1-18:1, 2-16:1) acyltransferase, ER membrane | diglyceride (1-18:1, 2-16:1) + phosphatidylcholine (1-16:1, 2-18:1) <-> triglyceride (1-18:1, 2-16:1, 3-18:1) + 1-acylglycerophosphocholine (16:1) | cytoplasm | - | LRO1 | -
PC (1-18:0, 2-18:1) diacylglycerol (1-18:1, 2-16:1) acyltransferase, ER membrane | diglyceride (1-18:1, 2-16:1) + phosphatidylcholine (1-18:0, 2-18:1) <-> triglyceride (1-18:1, 2-16:1, 3-18:1) + 1-acylglycerophosphocholine (18:0) | cytoplasm | - | LRO1 | -
PC (1-18:0, 2-16:1) diacylglycerol (1-16:0, 2-18:1) acyltransferase, ER membrane | diglyceride (1-16:0, 2-18:1) + phosphatidylcholine (1-18:0, 2-16:1) <-> triglyceride (1-16:0, 2-18:1, 3-16:1) + 1-acylglycerophosphocholine (18:0) | cytoplasm | - | LRO1 | -
PE (1-16:0, 2-16:1) diacylglycerol (1-16:0, 2-18:1) acyltransferase, ER membrane | diglyceride (1-16:0, 2-18:1) + phosphatidylethanolamine (1-16:0, 2-16:1) <-> triglyceride (1-16:0, 2-18:1, 3-16:1) + 1-acylglycerophosphoethanolamine (16:0) | cytoplasm | - | LRO1 | -
PE (1-16:1, 2-16:1) diacylglycerol (1-16:0, 2-18:1) acyltransferase, ER membrane | diglyceride (1-16:0, 2-18:1) + phosphatidylethanolamine (1-16:1, 2-16:1) <-> triglyceride (1-16:0, 2-18:1, 3-16:1) + 1-acylglycerophosphoethanolamine (16:1) | cytoplasm | - | LRO1 | -
PE (1-18:0, 2-16:1) diacylglycerol (1-16:0, 2-18:1) acyltransferase, ER membrane | diglyceride (1-16:0, 2-18:1) + phosphatidylethanolamine (1-18:0, 2-16:1) <-> triglyceride (1-16:0, 2-18:1, 3-16:1) + 1-acylglycerophosphoethanolamine (18:0) | cytoplasm | - | LRO1 | -
PE (1-18:1, 2-16:1) diacylglycerol (1-16:0, 2-18:1) acyltransferase, ER membrane | diglyceride (1-16:0, 2-18:1) + phosphatidylethanolamine (1-18:1, 2-16:1) <-> triglyceride (1-16:0, 2-18:1, 3-16:1) + 1-acylglycerophosphoethanolamine (18:1) | cytoplasm | - | LRO1 | -
PC (1-16:0, 2-16:1) diacylglycerol (1-16:0, 2-18:1) acyltransferase, ER membrane | diglyceride (1-16:0, 2-18:1) + phosphatidylcholine (1-16:0, 2-16:1) <-> triglyceride (1-16:0, 2-18:1, 3-16:1) + 1-acylglycerophosphocholine (16:0) | cytoplasm | - | LRO1 | -
PC (1-16:1, 2-16:1) diacylglycerol (1-16:0, 2-18:1) acyltransferase, ER membrane | diglyceride (1-16:0, 2-18:1) + phosphatidylcholine (1-16:1, 2-16:1) <-> triglyceride (1-16:0, 2-18:1, 3-16:1) + 1-acylglycerophosphocholine (16:1) | cytoplasm | - | LRO1 | -
PC (1-18:1, 2-16:1) diacylglycerol (1-16:0, 2-18:1) acyltransferase, ER membrane | diglyceride (1-16:0, 2-18:1) + phosphatidylcholine (1-18:1, 2-16:1) <-> triglyceride (1-16:0, 2-18:1, 3-16:1) + 1-acylglycerophosphocholine (18:1) | cytoplasm | - | LRO1 | -
PC (1-18:1, 2-18:1) diacylglycerol (1-16:0, 2-18:1) acyltransferase, ER membrane | diglyceride (1-16:0, 2-18:1) + phosphatidylcholine (1-18:1, 2-18:1) <-> triglyceride (1-16:0, 2-18:1, 3-18:1) + 1-acylglycerophosphocholine (18:1) | cytoplasm | - | LRO1 | -
PE (1-16:0, 2-18:1) diacylglycerol (1-16:0, 2-18:1) acyltransferase, ER membrane | diglyceride (1-16:0, 2-18:1) + phosphatidylethanolamine (1-16:0, 2-18:1) <-> triglyceride (1-16:0, 2-18:1, 3-18:1) + 1-acylglycerophosphoethanolamine (16:0) | cytoplasm | - | LRO1 | -
PE (1-16:1, 2-18:1) diacylglycerol (1-16:0, 2-18:1) acyltransferase, ER membrane | diglyceride (1-16:0, 2-18:1) + phosphatidylethanolamine (1-16:1, 2-18:1) <-> triglyceride (1-16:0, 2-18:1, 3-18:1) + 1-acylglycerophosphoethanolamine (16:1) | cytoplasm | - | LRO1 | -
PE (1-18:0, 2-18:1) diacylglycerol (1-16:0, 2-18:1) acyltransferase, ER membrane | diglyceride (1-16:0, 2-18:1) + phosphatidylethanolamine (1-18:0, 2-18:1) <-> triglyceride (1-16:0, 2-18:1, 3-18:1) + 1-acylglycerophosphoethanolamine (18:0) | cytoplasm | - | LRO1 | -
PE (1-18:1, 2-18:1) diacylglycerol (1-16:0, 2-18:1) acyltransferase, ER membrane | diglyceride (1-16:0, 2-18:1) + phosphatidylethanolamine (1-18:1, 2-18:1) <-> triglyceride (1-16:0, 2-18:1, 3-18:1) + 1-acylglycerophosphoethanolamine (18:1) | cytoplasm | - | LRO1 | -
PC (1-16:0, 2-18:1) diacylglycerol (1-16:0, 2-18:1) acyltransferase, ER membrane | diglyceride (1-16:0, 2-18:1) + phosphatidylcholine (1-16:0, 2-18:1) <-> triglyceride (1-16:0, 2-18:1, 3-18:1) + 1-acylglycerophosphocholine (16:0) | cytoplasm | - | LRO1 | -
PC (1-16:1, 2-18:1) diacylglycerol (1-16:0, 2-18:1) acyltransferase, ER membrane | diglyceride (1-16:0, 2-18:1) + phosphatidylcholine (1-16:1, 2-18:1) <-> triglyceride (1-16:0, 2-18:1, 3-18:1) + 1-acylglycerophosphocholine (16:1) | cytoplasm | - | LRO1 | -
PC (1-18:0, 2-18:1) diacylglycerol (1-16:0, 2-18:1) acyltransferase, ER membrane | diglyceride (1-16:0, 2-18:1) + phosphatidylcholine (1-18:0, 2-18:1) <-> triglyceride (1-16:0, 2-18:1, 3-18:1) + 1-acylglycerophosphocholine (18:0) | cytoplasm | - | LRO1 | -
PC (1-18:0, 2-16:1) diacylglycerol (1-16:1, 2-18:1) acyltransferase, ER membrane | diglyceride (1-16:1, 2-18:1) + phosphatidylcholine (1-18:0, 2-16:1) <-> triglyceride (1-16:1, 2-18:1, 3-16:1) + 1-acylglycerophosphocholine (18:0) | cytoplasm | - | LRO1 | -
PE (1-16:0, 2-16:1) diacylglycerol (1-16:1, 2-18:1) acyltransferase, ER membrane | diglyceride (1-16:1, 2-18:1) + phosphatidylethanolamine (1-16:0, 2-16:1) <-> triglyceride (1-16:1, 2-18:1, 3-16:1) + 1-acylglycerophosphoethanolamine (16:0) | cytoplasm | - | LRO1 | -
PE (1-16:1, 2-16:1) diacylglycerol (1-16:1, 2-18:1) acyltransferase, ER membrane | diglyceride (1-16:1, 2-18:1) + phosphatidylethanolamine (1-16:1, 2-16:1) <-> triglyceride (1-16:1, 2-18:1, 3-16:1) + 1-acylglycerophosphoethanolamine (16:1) | cytoplasm | - | LRO1 | -
PE (1-18:0, 2-16:1) diacylglycerol (1-16:1, 2-18:1) acyltransferase, ER membrane | diglyceride (1-16:1, 2-18:1) + phosphatidylethanolamine (1-18:0, 2-16:1) <-> triglyceride (1-16:1, 2-18:1, 3-16:1) + 1-acylglycerophosphoethanolamine (18:0) | cytoplasm | - | LRO1 | -
PE (1-18:1, 2-16:1) diacylglycerol (1-16:1, 2-18:1) acyltransferase, ER membrane | diglyceride (1-16:1, 2-18:1) + phosphatidylethanolamine (1-18:1, 2-16:1) <-> triglyceride (1-16:1, 2-18:1, 3-16:1) + 1-acylglycerophosphoethanolamine (18:1) | cytoplasm | - | LRO1 | -
PC (1-16:0, 2-16:1) diacylglycerol (1-16:1, 2-18:1) acyltransferase, ER membrane | diglyceride (1-16:1, 2-18:1) + phosphatidylcholine (1-16:0, 2-16:1) <-> triglyceride (1-16:1, 2-18:1, 3-16:1) + 1-acylglycerophosphocholine (16:0) | cytoplasm | - | LRO1 | -
PC (1-16:1, 2-16:1) diacylglycerol (1-16:1, 2-18:1) acyltransferase, ER membrane | diglyceride (1-16:1, 2-18:1) + phosphatidylcholine (1-16:1, 2-16:1) <-> triglyceride (1-16:1, 2-18:1, 3-16:1) + 1-acylglycerophosphocholine (16:1) | cytoplasm | - | LRO1 | -
PC (1-18:1, 2-16:1) diacylglycerol (1-16:1, 2-18:1) acyltransferase, ER membrane | diglyceride (1-16:1, 2-18:1) + phosphatidylcholine (1-18:1, 2-16:1) <-> triglyceride (1-16:1, 2-18:1, 3-16:1) + 1-acylglycerophosphocholine (18:1) | cytoplasm | - | LRO1 | -
PC (1-18:1, 2-18:1) diacylglycerol (1-16:1, 2-18:1) acyltransferase, ER membrane | diglyceride (1-16:1, 2-18:1) + phosphatidylcholine (1-18:1, 2-18:1) <-> triglyceride (1-16:1, 2-18:1, 3-18:1) + 1-acylglycerophosphocholine (18:1) | cytoplasm | - | LRO1 | -
PE (1-16:0, 2-18:1) diacylglycerol (1-16:1, 2-18:1) acyltransferase, ER membrane | diglyceride (1-16:1, 2-18:1) + phosphatidylethanolamine (1-16:0, 2-18:1) <-> triglyceride (1-16:1, 2-18:1, 3-18:1) + 1-acylglycerophosphoethanolamine (16:0) | cytoplasm | - | LRO1 | -
PE (1-16:1, 2-18:1) diacylglycerol (1-16:1, 2-18:1) acyltransferase, ER membrane | diglyceride (1-16:1, 2-18:1) + phosphatidylethanolamine (1-16:1, 2-18:1) <-> triglyceride (1-16:1, 2-18:1, 3-18:1) + 1-acylglycerophosphoethanolamine (16:1) | cytoplasm | - | LRO1 | -
PE (1-18:0, 2-18:1) diacylglycerol (1-16:1, 2-18:1) acyltransferase, ER membrane | diglyceride (1-16:1, 2-18:1) + phosphatidylethanolamine (1-18:0, 2-18:1) <-> triglyceride (1-16:1, 2-18:1, 3-18:1) + 1-acylglycerophosphoethanolamine (18:0) | cytoplasm | - | LRO1 | -
PE (1-18:1, 2-18:1) diacylglycerol (1-16:1, 2-18:1) acyltransferase, ER membrane | diglyceride (1-16:1, 2-18:1) + phosphatidylethanolamine (1-18:1, 2-18:1) <-> triglyceride (1-16:1, 2-18:1, 3-18:1) + 1-acylglycerophosphoethanolamine (18:1) | cytoplasm | - | LRO1 | -
PC (1-16:0, 2-18:1) diacylglycerol (1-16:1, 2-18:1) acyltransferase, ER membrane | diglyceride (1-16:1, 2-18:1) + phosphatidylcholine (1-16:0, 2-18:1) <-> triglyceride (1-16:1, 2-18:1, 3-18:1) + 1-acylglycerophosphocholine (16:0) | cytoplasm | - | LRO1 | -
PC (1-16:1, 2-18:1) diacylglycerol (1-16:1, 2-18:1) acyltransferase, ER membrane | diglyceride (1-16:1, 2-18:1) + phosphatidylcholine (1-16:1, 2-18:1) <-> triglyceride (1-16:1, 2-18:1, 3-18:1) + 1-acylglycerophosphocholine (16:1) | cytoplasm | - | LRO1 | -
PC (1-18:0, 2-18:1) diacylglycerol (1-16:1, 2-18:1) acyltransferase, ER membrane | diglyceride (1-16:1, 2-18:1) + phosphatidylcholine (1-18:0, 2-18:1) <-> triglyceride (1-16:1, 2-18:1, 3-18:1) + 1-acylglycerophosphocholine (18:0) | cytoplasm | - | LRO1 | -
PC (1-18:0, 2-16:1) diacylglycerol (1-18:0, 2-18:1) acyltransferase, ER membrane | diglyceride (1-18:0, 2-18:1) + phosphatidylcholine (1-18:0, 2-16:1) <-> triglyceride (1-18:0, 2-18:1, 3-16:1) + 1-acylglycerophosphocholine (18:0) | cytoplasm | - | LRO1 | -
PE (1-16:0, 2-16:1) diacylglycerol (1-18:0, 2-18:1) acyltransferase, ER membrane | diglyceride (1-18:0, 2-18:1) + phosphatidylethanolamine (1-16:0, 2-16:1) <-> triglyceride (1-18:0, 2-18:1, 3-16:1) + 1-acylglycerophosphoethanolamine (16:0) | cytoplasm | - | LRO1 | -
PE (1-16:1, 2-16:1) diacylglycerol (1-18:0, 2-18:1) acyltransferase, ER membrane | diglyceride (1-18:0, 2-18:1) + phosphatidylethanolamine (1-16:1, 2-16:1) <-> triglyceride (1-18:0, 2-18:1, 3-16:1) + 1-acylglycerophosphoethanolamine (16:1) | cytoplasm | - | LRO1 | -
PE (1-18:0, 2-16:1) diacylglycerol (1-18:0, 2-18:1) acyltransferase, ER membrane | diglyceride (1-18:0, 2-18:1) + phosphatidylethanolamine (1-18:0, 2-16:1) <-> triglyceride (1-18:0, 2-18:1, 3-16:1) + 1-acylglycerophosphoethanolamine (18:0) | cytoplasm | - | LRO1 | -
PE (1-18:1, 2-16:1) diacylglycerol (1-18:0, 2-18:1) acyltransferase, ER membrane | diglyceride (1-18:0, 2-18:1) + phosphatidylethanolamine (1-18:1, 2-16:1) <-> triglyceride (1-18:0, 2-18:1, 3-16:1) + 1-acylglycerophosphoethanolamine (18:1) | cytoplasm | - | LRO1 | -
PC (1-16:0, 2-16:1) diacylglycerol (1-18:0, 2-18:1) acyltransferase, ER membrane | diglyceride (1-18:0, 2-18:1) + phosphatidylcholine (1-16:0, 2-16:1) <-> triglyceride (1-18:0, 2-18:1, 3-16:1) + 1-acylglycerophosphocholine (16:0) | cytoplasm | - | LRO1 | -
PC (1-16:1, 2-16:1) diacylglycerol (1-18:0, 2-18:1) acyltransferase, ER membrane | diglyceride (1-18:0, 2-18:1) + phosphatidylcholine (1-16:1, 2-16:1) <-> triglyceride (1-18:0, 2-18:1, 3-16:1) + 1-acylglycerophosphocholine (16:1) | cytoplasm | - | LRO1 | -
PC (1-18:1, 2-16:1) diacylglycerol (1-18:0, 2-18:1) acyltransferase, ER membrane | diglyceride (1-18:0, 2-18:1) + phosphatidylcholine (1-18:1, 2-16:1) <-> triglyceride (1-18:0, 2-18:1, 3-16:1) + 1-acylglycerophosphocholine (18:1) | cytoplasm | - | LRO1 | -
PC (1-18:1, 2-18:1) diacylglycerol (1-18:0, 2-18:1) acyltransferase, ER membrane | diglyceride (1-18:0, 2-18:1) + phosphatidylcholine (1-18:1, 2-18:1) <-> triglyceride (1-18:0, 2-18:1, 3-18:1) + 1-acylglycerophosphocholine (18:1) | cytoplasm | - | LRO1 | -
PE (1-16:0, 2-18:1) diacylglycerol (1-18:0, 2-18:1) acyltransferase, ER membrane | diglyceride (1-18:0, 2-18:1) + phosphatidylethanolamine (1-16:0, 2-18:1) <-> triglyceride (1-18:0, 2-18:1, 3-18:1) + 1-acylglycerophosphoethanolamine (16:0) | cytoplasm | - | LRO1 | -
PE (1-16:1, 2-18:1) diacylglycerol (1-18:0, 2-18:1) acyltransferase, ER membrane | diglyceride (1-18:0, 2-18:1) + phosphatidylethanolamine (1-16:1, 2-18:1) <-> triglyceride (1-18:0, 2-18:1, 3-18:1) + 1-acylglycerophosphoethanolamine (16:1) | cytoplasm | - | LRO1 | -
PE (1-18:0, 2-18:1) diacylglycerol (1-18:0, 2-18:1) acyltransferase, ER membrane | diglyceride (1-18:0, 2-18:1) + phosphatidylethanolamine (1-18:0, 2-18:1) <-> triglyceride (1-18:0, 2-18:1, 3-18:1) + 1-acylglycerophosphoethanolamine (18:0) | cytoplasm | - | LRO1 | -
PE (1-18:1, 2-18:1) diacylglycerol (1-18:0, 2-18:1) acyltransferase, ER membrane | diglyceride (1-18:0, 2-18:1) + phosphatidylethanolamine (1-18:1, 2-18:1) <-> triglyceride (1-18:0, 2-18:1, 3-18:1) + 1-acylglycerophosphoethanolamine (18:1) | cytoplasm | - | LRO1 | -
PC (1-16:0, 2-18:1) diacylglycerol (1-18:0, 2-18:1) acyltransferase, ER membrane | diglyceride (1-18:0, 2-18:1) + phosphatidylcholine (1-16:0, 2-18:1) <-> triglyceride (1-18:0, 2-18:1, 3-18:1) + 1-acylglycerophosphocholine (16:0) | cytoplasm | - | LRO1 | -
PC (1-16:1, 2-18:1) diacylglycerol (1-18:0, 2-18:1) acyltransferase, ER membrane | diglyceride (1-18:0, 2-18:1) + phosphatidylcholine (1-16:1, 2-18:1) <-> triglyceride (1-18:0, 2-18:1, 3-18:1) + 1-acylglycerophosphocholine (16:1) | cytoplasm | - | LRO1 | -
PC (1-18:0, 2-18:1) diacylglycerol (1-18:0, 2-18:1) acyltransferase, ER membrane | diglyceride (1-18:0, 2-18:1) + phosphatidylcholine (1-18:0, 2-18:1) <-> triglyceride (1-18:0, 2-18:1, 3-18:1) + 1-acylglycerophosphocholine (18:0) | cytoplasm | - | LRO1 | -
PC (1-18:0, 2-16:1) diacylglycerol (1-18:1, 2-18:1) acyltransferase, ER membrane | diglyceride (1-18:1, 2-18:1) + phosphatidylcholine (1-18:0, 2-16:1) <-> triglyceride (1-18:1, 2-18:1, 3-16:1) + 1-acylglycerophosphocholine (18:0) | cytoplasm | - | LRO1 | -
PE (1-16:0, 2-16:1) diacylglycerol (1-18:1, 2-18:1) acyltransferase, ER membrane | diglyceride (1-18:1, 2-18:1) + phosphatidylethanolamine (1-16:0, 2-16:1) <-> triglyceride (1-18:1, 2-18:1, 3-16:1) + 1-acylglycerophosphoethanolamine (16:0) | cytoplasm | - | LRO1 | -
PE (1-16:1, 2-16:1) diacylglycerol (1-18:1, 2-18:1) acyltransferase, ER membrane | diglyceride (1-18:1, 2-18:1) + phosphatidylethanolamine (1-16:1, 2-16:1) <-> triglyceride (1-18:1, 2-18:1, 3-16:1) + 1-acylglycerophosphoethanolamine (16:1) | cytoplasm | - | LRO1 | -
PE (1-18:0, 2-16:1) diacylglycerol (1-18:1, 2-18:1) acyltransferase, ER membrane | diglyceride (1-18:1, 2-18:1) + phosphatidylethanolamine (1-18:0, 2-16:1) <-> triglyceride (1-18:1, 2-18:1, 3-16:1) + 1-acylglycerophosphoethanolamine (18:0) | cytoplasm | - | LRO1 | -
PE (1-18:1, 2-16:1) diacylglycerol (1-18:1, 2-18:1) acyltransferase, ER membrane | diglyceride (1-18:1, 2-18:1) + phosphatidylethanolamine (1-18:1, 2-16:1) <-> triglyceride (1-18:1, 2-18:1, 3-16:1) + 1-acylglycerophosphoethanolamine (18:1) | cytoplasm | - | LRO1 | -
PC (1-16:0, 2-16:1) diacylglycerol (1-18:1, 2-18:1) acyltransferase, ER membrane | diglyceride (1-18:1, 2-18:1) + phosphatidylcholine (1-16:0, 2-16:1) <-> triglyceride (1-18:1, 2-18:1, 3-16:1) + 1-acylglycerophosphocholine (16:0) | cytoplasm | - | LRO1 | -
PC (1-16:1, 2-16:1) diacylglycerol (1-18:1, 2-18:1) acyltransferase, ER membrane | diglyceride (1-18:1, 2-18:1) + phosphatidylcholine (1-16:1, 2-16:1) <-> triglyceride (1-18:1, 2-18:1, 3-16:1) + 1-acylglycerophosphocholine (16:1) | cytoplasm | - | LRO1 | -
PC (1-18:1, 2-16:1) diacylglycerol (1-18:1, 2-18:1) acyltransferase, ER membrane | diglyceride (1-18:1, 2-18:1) + phosphatidylcholine (1-18:1, 2-16:1) <-> triglyceride (1-18:1, 2-18:1, 3-16:1) + 1-acylglycerophosphocholine (18:1) | cytoplasm | - | LRO1 | -
PC (1-18:1, 2-18:1) diacylglycerol (1-18:1, 2-18:1) acyltransferase, ER membrane | diglyceride (1-18:1, 2-18:1) + phosphatidylcholine (1-18:1, 2-18:1) <-> triglyceride (1-18:1, 2-18:1, 3-18:1) + 1-acylglycerophosphocholine (18:1) | cytoplasm | - | LRO1 | -
PE (1-16:0, 2-18:1) diacylglycerol (1-18:1, 2-18:1) acyltransferase, ER membrane | diglyceride (1-18:1, 2-18:1) + phosphatidylethanolamine (1-16:0, 2-18:1) <-> triglyceride (1-18:1, 2-18:1, 3-18:1) + 1-acylglycerophosphoethanolamine (16:0) | cytoplasm | - | LRO1 | -
PE (1-16:1, 2-18:1) diacylglycerol (1-18:1, 2-18:1) acyltransferase, ER membrane | diglyceride (1-18:1, 2-18:1) + phosphatidylethanolamine (1-16:1, 2-18:1) <-> triglyceride (1-18:1, 2-18:1, 3-18:1) + 1-acylglycerophosphoethanolamine (16:1) | cytoplasm | - | LRO1 | -
PE (1-18:0, 2-18:1) diacylglycerol (1-18:1, 2-18:1) acyltransferase, ER membrane | diglyceride (1-18:1, 2-18:1) + phosphatidylethanolamine (1-18:0, 2-18:1) <-> triglyceride (1-18:1, 2-18:1, 3-18:1) + 1-acylglycerophosphoethanolamine (18:0) | cytoplasm | - | LRO1 | -
PE (1-18:1, 2-18:1) diacylglycerol (1-18:1, 2-18:1) acyltransferase, ER membrane | diglyceride (1-18:1, 2-18:1) + phosphatidylethanolamine (1-18:1, 2-18:1) <-> triglyceride (1-18:1, 2-18:1, 3-18:1) + 1-acylglycerophosphoethanolamine (18:1) | cytoplasm | - | LRO1 | -
PC (1-16:0, 2-18:1) diacylglycerol (1-18:1, 2-18:1) acyltransferase, ER membrane | diglyceride (1-18:1, 2-18:1) + phosphatidylcholine (1-16:0, 2-18:1) <-> triglyceride (1-18:1, 2-18:1, 3-18:1) + 1-acylglycerophosphocholine (16:0) | cytoplasm | - | LRO1 | -
PC (1-16:1, 2-18:1) diacylglycerol (1-18:1, 2-18:1) acyltransferase, ER membrane | diglyceride (1-18:1, 2-18:1) + phosphatidylcholine (1-16:1, 2-18:1) <-> triglyceride (1-18:1, 2-18:1, 3-18:1) + 1-acylglycerophosphocholine (16:1) | cytoplasm | - | LRO1 | -
PC (1-18:0, 2-18:1) diacylglycerol (1-18:1, 2-18:1) acyltransferase, ER membrane | diglyceride (1-18:1, 2-18:1) + phosphatidylcholine (1-18:0, 2-18:1) <-> triglyceride (1-18:1, 2-18:1, 3-18:1) + 1-acylglycerophosphocholine (18:0) | cytoplasm | - | LRO1 | -
diacylglycerol acyltransferase (1-16:1, 2-16:1, 3-18:0), ER membrane | stearoyl-CoA + diglyceride (1-16:1, 2-16:1) -> coenzyme A + triglyceride (1-16:1, 2-16:1, 3-18:0) | cytoplasm | - | ARE1 or ARE2 or DGA1 | -
diacylglycerol acyltransferase (1-16:1, 2-16:1, 3-18:1), ER membrane | oleoyl-CoA + diglyceride (1-16:1, 2-16:1) -> coenzyme A + triglyceride (1-16:1, 2-16:1, 3-18:1) | cytoplasm | - | ARE1 or ARE2 or DGA1 | -
glycerol-3-phosphate acyltransferase (18:0), ER membrane | 2 H+ + stearoyl-CoA + glycerol 3-phosphate -> coenzyme A + 1-acyl-sn-glycerol 3-phosphate (18:0) | cytoplasm | - | GPT2 | -
1-acyl-sn-glycerol-3-phosphate acyltransferase (1-18:0, 2-16:1), ER membrane | palmitoleoyl-CoA(4-) + 1-acyl-sn-glycerol 3-phosphate (18:0) -> coenzyme A + phosphatidate (1-18:0, 2-16:1) | cytoplasm | - | ALE1 | -
glycerol-3-phosphate acyltransferase (18:1), ER membrane | 2 H+ + oleoyl-CoA + glycerol 3-phosphate -> coenzyme A + 1-acyl-sn-glycerol 3-phosphate (18:1) | cytoplasm | - | GPT2 | -
1-acyl-sn-glycerol-3-phosphate acyltransferase (1-18:1, 2-16:1), ER membrane | palmitoleoyl-CoA(4-) + 1-acyl-sn-glycerol 3-phosphate (18:1) -> coenzyme A + phosphatidate (1-18:1, 2-16:1) | cytoplasm | - | ALE1 | -
dihydroxyacetone phosphate acyltransferase (16:0), ER membrane | 2 H+ + palmitoyl-CoA + dihydroxyacetone phosphate -> coenzyme A + acylglycerone phosphate (16:0) | cytoplasm | - | SCT1 or GPT2 | -
dihydroxyacetone phosphate acyltransferase (16:1), ER membrane | 2 H+ + palmitoleoyl-CoA(4-) + dihydroxyacetone phosphate -> coenzyme A + acylglycerone phosphate (16:1) | cytoplasm | - | SCT1 or GPT2 | -
dihydroxyacetone phosphate acyltransferase (18:0), ER membrane | 2 H+ + stearoyl-CoA + dihydroxyacetone phosphate -> coenzyme A + acylglycerone phosphate (18:0) | cytoplasm | - | GPT2 | -
dihydroxyacetone phosphate acyltransferase (18:1), ER membrane | 2 H+ + oleoyl-CoA + dihydroxyacetone phosphate -> coenzyme A + acylglycerone phosphate (18:1) | cytoplasm | - | GPT2 | -

Subsystem: Glycerolipid metabolism